A KEGG organism pathway
Organism: Sulfitobacter sp. PM12 (Prokaryotes > Bacteria > Alphaproteobacteria > Sulfitobacter)
Genes are placed on KEGG's reference pathway by orthology. The organism may not use every step.
Only part of this genome's gene assignments is listed here.

Reaction sequence 1 (genes listed for only part of it):
1) L-Glutamate => 4-Aminobutanoate. Reaction R00261.
2) 4-Aminobutanoate <=> Succinate semialdehyde. 4-Aminobutanoate + 2-Oxoglutarate <=> Succinate semialdehyde + L-Glutamate (R01648, EC 2.6.1.19). Catalysed by 4-aminobutyrate aminotransferase / (S)-3-amino-2-methylpropionate transaminase / 5-aminovalerate transaminase: gabT (AADW22_01530).
3) Succinate semialdehyde => Succinate. Succinate semialdehyde + NAD+ + H2O <=> Succinate + NADH + H+ (R00713, EC 1.2.1.16). Catalysed by succinate-semialdehyde dehydrogenase / glutarate-semialdehyde dehydrogenase: AADW22_03090. Alternatively: Succinate semialdehyde + NADP+ + H2O <=> Succinate + NADPH + H+ (R00714, EC 1.2.1.16, 1.2.1.79). Catalysed by succinate-semialdehyde dehydrogenase / glutarate-semialdehyde dehydrogenase: AADW22_03090.

Further reactions:
* Acetyl-CoA <=> Acetoacetyl-CoA. 2 Acetyl-CoA <=> CoA + Acetoacetyl-CoA (R00238, EC 2.3.1.9). Catalysed by acetyl-CoA C-acetyltransferase: AADW22_17970.
* Acetoacetate => Acetoacetyl-CoA. ATP + Acetoacetate + CoA <=> AMP + Diphosphate + Acetoacetyl-CoA (R01357, EC 6.2.1.16). Catalysed by acetoacetyl-CoA synthetase: AADW22_16825.
* Succinate <=> Fumarate. Quinone + Succinate <=> Hydroquinone + Fumarate (R02164, EC 1.3.5.1). Catalysed by succinate dehydrogenase flavoprotein subunit: sdhA (AADW22_04290); succinate dehydrogenase cytochrome b subunit: sdhC (AADW22_04280); succinate dehydrogenase membrane anchor subunit: sdhD (AADW22_04285).
* Pyruvate => (S)-2-Acetolactate. (S)-2-Acetolactate + CO2 <=> 2 Pyruvate (R00226, EC 2.2.1.6). Catalysed by acetolactate synthase I/III small subunit: ilvN (AADW22_09115).
* Poly-beta-hydroxybutyrate <=> (R)-3-((R)-3-Hydroxybutanoyloxy)butanoate. Poly-beta-hydroxybutyrate + H2O <=> Poly[(R)-3-hydroxybutanoate]x + (R)-3-((R)-3-Hydroxybutanoyloxy)butanoate (R05118, EC 3.1.1.75). Catalysed by poly(3-hydroxybutyrate) depolymerase: phaZ (AADW22_06805).

Name of this pathway: Butanoate metabolism - Sulfitobacter sp. PM12
KEGG pathway sulp00650
Class: Metabolism > Carbohydrate metabolism
